Transport, thylakoid lumen in an organism or community that the file does not name
Subsystem of C_reinhardtii_iCre1355_auto (ankueken/network_reduction_by_balanced_complexes), a genome-scale metabolic model of an organism or community that the file does not name. It holds 26 reactions.
The model file names no subsystems; reactions are grouped by the subsystem or pathway that their identifiers have in BiGG, VMH, KEGG or MetaCyc, so a group may be only a fragment of its pathway.

- H2O [thylakoid lumen] → H2O [chloroplast]. H2O transport by passive diffusion, Thylakoid Lumen, no gene assigned.
- Nicotinamide adenine dinucleotide phosphate - reduced [chloroplast] → Nicotinamide adenine dinucleotide phosphate - reduced [thylakoid lumen]. NADPH transport  by free diffusion, Thylakoid Lumen, no gene assigned.
- Nicotinamide adenine dinucleotide phosphate [chloroplast] → Nicotinamide adenine dinucleotide phosphate [thylakoid lumen]. NADP transport  by free diffusion, Thylakoid Lumen, no gene assigned.
- O2 [chloroplast] → O2 [thylakoid lumen]. O2 transport (diffusion), Thylakoid Lumen, no gene assigned.
- Diphosphate [chloroplast] → Diphosphate [thylakoid lumen]. Diphosphate transport via diffusion, thylakoid lumen, no gene assigned.
- H2O [chloroplast] → H2O [thylakoid lumen]. H2O transport by passive diffusion, Thylakoid Lumen, no gene assigned.
- Nicotinamide adenine dinucleotide phosphate - reduced [thylakoid lumen] → Nicotinamide adenine dinucleotide phosphate - reduced [chloroplast]. NADPH transport  by free diffusion, Thylakoid Lumen, no gene assigned.
- Nicotinamide adenine dinucleotide phosphate [thylakoid lumen] → Nicotinamide adenine dinucleotide phosphate [chloroplast]. NADP transport  by free diffusion, Thylakoid Lumen, no gene assigned.
- O2 [thylakoid lumen] → O2 [chloroplast]. O2 transport (diffusion), Thylakoid Lumen, no gene assigned.
- Diphosphate [thylakoid lumen] → Diphosphate [chloroplast]. Diphosphate transport via diffusion, thylakoid lumen, no gene assigned.
- Alpha-Carotene [chloroplast] → Alpha-Carotene [thylakoid lumen]. Alpha-carotene transport, no gene assigned.
- Alpha-Carotene [thylakoid lumen] → Alpha-Carotene [chloroplast]. Alpha-carotene transport, no gene assigned.
- Beta-Carotene [thylakoid lumen] → Beta-Carotene [chloroplast]. Beta carotene transport (Thylakoid Lumen), no gene assigned.
- Beta-Carotene [chloroplast] → Beta-Carotene [thylakoid lumen]. Beta carotene transport (Thylakoid Lumen), no gene assigned.
- Chlorophyllide b [chloroplast] → Chlorophyllide b [thylakoid lumen]. Chlorophyllide b transport, lumen, no gene assigned.
- Chlorophyllide b [thylakoid lumen] → Chlorophyllide b [chloroplast]. Chlorophyllide b transport, lumen, no gene assigned.
- Geranylgeranyl diphosphate C20H33O7P2 [chloroplast] → Geranylgeranyl diphosphate C20H33O7P2 [thylakoid lumen]. Geranylgeranyl diphosphate transport via diffusion, thylakoid lumen, no gene assigned.
- Geranylgeranyl diphosphate C20H33O7P2 [thylakoid lumen] → Geranylgeranyl diphosphate C20H33O7P2 [chloroplast]. Geranylgeranyl diphosphate transport via diffusion, thylakoid lumen, no gene assigned.
- Oxidized glutathione [chloroplast] → Oxidized glutathione [thylakoid lumen]. Oxidized glutathione transport via diffusion, lumen, no gene assigned.
- Oxidized glutathione [thylakoid lumen] → Oxidized glutathione [chloroplast]. Oxidized glutathione transport via diffusion, lumen, no gene assigned.
- Reduced glutathione [chloroplast] → Reduced glutathione [thylakoid lumen]. Reduced glutathione transport via diffusion, lumen, no gene assigned.
- Reduced glutathione [thylakoid lumen] → Reduced glutathione [chloroplast]. Reduced glutathione transport via diffusion, lumen, no gene assigned.
- pdp [chloroplast] → pdp [thylakoid lumen]. Isopentenyl diphosphate transport via diffusion, thylakoid lumen, no gene assigned.
- pdp [thylakoid lumen] → pdp [chloroplast]. Isopentenyl diphosphate transport via diffusion, thylakoid lumen, no gene assigned.
- ATP C10H12N5O13P3 [chloroplast] + chlda [thylakoid lumen] + H2O [chloroplast] → ADP C10H12N5O10P2 [chloroplast] + chlda [chloroplast] + H+ [chloroplast] + Phosphate [chloroplast]. Chlorophyllide a transport via ABC system, thylakoid lumen, no gene assigned.
- ATP C10H12N5O13P3 [chloroplast] + chlda [chloroplast] + H2O [chloroplast] → ADP C10H12N5O10P2 [chloroplast] + chlda [thylakoid lumen] + H+ [chloroplast] + Phosphate [chloroplast]. Chlorophyllide a transport via ABC system, thylakoid lumen, no gene assigned.